filtered-Reactions.tbl (DriesClose/Validation-PaRMMoSaHN): UDP-alpha-D-galactose biosynthesis
Organism: an organism or community that the file does not name
3 reactions and 2 genes.

1. UDPglucose 4-epimerase (rxn00214_c0), EC 5.1.3.2
   UDP-glucose <-> UDP-galactose  (cytosol)
   Genes: EGBHEG_07370 or EGBHEG_09190

2. UDP-N-acetyl-D-glucosamine 4-epimerase (rxn00295_c0), EC 5.1.3.2
   UDP-N-acetylglucosamine <-> UDP-N-acetyl-D-galactosamine  (cytosol)
   Genes: EGBHEG_07370 or EGBHEG_09190

3. dTDPglucose 4-epimerase (rxn02138_c0), EC 5.1.3.2
   dTDPglucose <-> dTDP-galactose  (cytosol)
   Genes: EGBHEG_07370 or EGBHEG_09190